One subsystem of 28449.59 (emmamglass/PATHGENN), a genome-scale metabolic model of Neisseria subflava: 4 reactions and 4 genes.
The model file names no subsystems; reactions are grouped by the subsystem or pathway that their identifiers have in BiGG, VMH, KEGG or MetaCyc, so a group may be only a fragment of its pathway.
Identifiers like nsf:FAH66_01885 are KEGG genes, often of other species, which seem to stand in for this genome's matching genes.

1. 3-aminopropanal:NAD+ oxidoreductase, EC 1.2.1.-, 1.2.1.19, 1.2.1.3
   3-Aminopropanal + H2O + NAD <-> beta-Alanine + NADH + 2 H+  (cytosol)
   Genes: nsf:FAH66_01885

2. Pantoate:Beta-Alanine Ligase (Amp-Forming), EC 6.3.2.1
   Pantoate + ATP + beta-Alanine -> PAN + PPi + AMP + 2 H+  (cytosol)
   Genes: nsf:FAH66_05385

3. 3-Hydroxypropionyl-CoA hydro-lyase, EC 4.2.1.116, 4.2.1.17
   3-Hydroxypropanoyl-CoA <-> Acrylyl-CoA + H2O  (cytosol)
   Genes: dex:HWD60_13890

4. L-Aspartate 1-Carboxy-Lyase (Beta-Alanine-Forming), EC 4.1.1.11, 4.1.1.15
   L-Aspartate + H+ -> beta-Alanine + CO2  (cytosol)
   Genes: nfv:FAH67_04910

Subsystem: beta-Alanine metabolism